Pathway: Metabolic pathways - Nocardioides rotundus (part 2 of 7)
KEGG pathway nro01100
Organism: Nocardioides rotundus (Prokaryotes > Bacteria > Actinomycetota > Nocardioides)
The steps and any description are KEGG's general ones. This genome's genes are matched to them by orthology.
Only part of this genome's gene assignments is listed here.

Ornithine biosynthesis, glutamate => ornithine (module M00028, complete in this genome)
5. N-Acetylornithine <=> L-Ornithine. N-Acetylornithine + H2O <=> Acetate + L-Ornithine (R00669, EC 3.5.1.16). Catalysed by acetylornithine deacetylase: K8W59_04930, K8W59_08015. Alternatively: N-Acetylornithine + L-Glutamate <=> L-Ornithine + N-Acetyl-L-glutamate (R02282, EC 2.3.1.35). Catalysed by glutamate N-acetyltransferase / amino-acid N-acetyltransferase: argJ.

Citrate cycle, second carbon oxidation, 2-oxoglutarate => oxaloacetate (module M00011, complete in this genome)
1. 2-Oxoglutarate + Enzyme N6-(lipoyl)lysine => [Dihydrolipoyllysine-residue succinyltransferase] S-succinyldihydrolipoyllysine. 2-Oxoglutarate + Thiamin diphosphate <=> 3-Carboxy-1-hydroxypropyl-ThPP + CO2 (R00621, EC 1.2.4.2). Catalysed by multifunctional 2-oxoglutarate metabolism enzyme: K8W59_11395. Then: 3-Carboxy-1-hydroxypropyl-ThPP + Enzyme N6-(lipoyl)lysine <=> [Dihydrolipoyllysine-residue succinyltransferase] S-succinyldihydrolipoyllysine + Thiamin diphosphate (R03316, EC 1.2.4.2). Catalysed by multifunctional 2-oxoglutarate metabolism enzyme: K8W59_11395. Alternatively: 2-Oxoglutarate + Enzyme N6-(lipoyl)lysine <=> [Dihydrolipoyllysine-residue succinyltransferase] S-succinyldihydrolipoyllysine + CO2 (R01700, EC 1.2.4.2). Catalysed by multifunctional 2-oxoglutarate metabolism enzyme: K8W59_11395.
2. [Dihydrolipoyllysine-residue succinyltransferase] S-succinyldihydrolipoyllysine => Succinyl-CoA + Enzyme N6-(dihydrolipoyl)lysine. Succinyl-CoA + Enzyme N6-(dihydrolipoyl)lysine <=> CoA + [Dihydrolipoyllysine-residue succinyltransferase] S-succinyldihydrolipoyllysine (R02570, EC 2.3.1.61). Catalysed by multifunctional 2-oxoglutarate metabolism enzyme: K8W59_11395.
3. Enzyme N6-(dihydrolipoyl)lysine <=> Enzyme N6-(lipoyl)lysine. Enzyme N6-(dihydrolipoyl)lysine + NAD+ <=> Enzyme N6-(lipoyl)lysine + NADH + H+ (R07618, EC 1.8.1.4). Catalysed by dihydrolipoyl dehydrogenase: lpdA (K8W59_06920), lpdA (K8W59_12475).
  Alternative to steps 1-2: 2-Oxoglutarate <=> Succinyl-CoA. 2 Reduced ferredoxin + Succinyl-CoA + CO2 + 2 H+ <=> 2 Oxidized ferredoxin + 2-Oxoglutarate + CoA (R01197, EC 1.2.7.11, 1.2.7.3). Catalysed by 2-oxoglutarate/2-oxoacid ferredoxin oxidoreductase subunit alpha: K8W59_01780; 2-oxoglutarate/2-oxoacid ferredoxin oxidoreductase subunit beta: K8W59_01775.
4. Succinyl-CoA <=> Succinate. ATP + Succinate + CoA <=> ADP + Orthophosphate + Succinyl-CoA (R00405, EC 6.2.1.5). Catalysed by succinyl-CoA synthetase alpha subunit: sucD (K8W59_12710); succinyl-CoA synthetase beta subunit: sucC (K8W59_12715).
5. Succinate <=> Fumarate. Quinone + Succinate <=> Hydroquinone + Fumarate (R02164, EC 1.3.5.1). Catalysed by succinate dehydrogenase flavoprotein subunit: K8W59_12620; succinate dehydrogenase iron-sulfur subunit: K8W59_12625.
6. Fumarate <=> (S)-Malate. (S)-Malate <=> Fumarate + H2O (R01082, EC 4.2.1.2). Catalysed by fumarate hydratase, class I: K8W59_03845; fumarate hydratase, class II: K8W59_03815.
7. (S)-Malate <=> Oxaloacetate. (S)-Malate + NAD+ <=> Oxaloacetate + NADH + H+ (R00342, EC 1.1.1.37). Catalysed by malate dehydrogenase: K8W59_12660.

Adenine ribonucleotide degradation, AMP => Urate (module M00958, complete in this genome)
1. AMP <=> IMP. Reaction R00181.
2. IMP <=> Inosine. IMP + H2O <=> Inosine + Orthophosphate (R01126, EC 3.1.3.5). Catalysed by 5'-nucleotidase: K8W59_08185; 5'-nucleotidase: K8W59_11405; 5'/3'-nucleotidase: surE (K8W59_19850).
3. From the substrate of step 1: AMP <=> Adenosine. AMP + H2O <=> Adenosine + Orthophosphate (R00183, EC 3.1.3.5). Catalysed by 5'-nucleotidase: K8W59_08185; 5'-nucleotidase: K8W59_11405; 5'/3'-nucleotidase: surE.
4. Adenosine <=> Inosine. Adenosine + H2O <=> Inosine + Ammonia (R01560, EC 3.5.4.4). Catalysed by adenosine deaminase: K8W59_02030; purine-nucleoside/S-methyl-5'-thioadenosine phosphorylase / adenosine deaminase: K8W59_05850.
5. Inosine <=> Hypoxanthine. Inosine + Orthophosphate <=> Hypoxanthine + alpha-D-Ribose 1-phosphate (R01863, EC 2.4.2.1). Catalysed by purine-nucleoside phosphorylase: K8W59_12500; purine-nucleoside phosphorylase: deoD (K8W59_11945); purine-nucleoside/S-methyl-5'-thioadenosine phosphorylase / adenosine deaminase: K8W59_05850.
6. Hypoxanthine <=> Xanthine. Hypoxanthine + NAD+ + H2O <=> Xanthine + NADH + H+ (R01768, EC 1.17.1.4). Catalysed by xanthine dehydrogenase YagR molybdenum-binding subunit: K8W59_16890; xanthine dehydrogenase YagS FAD-binding subunit: K8W59_16895; xanthine dehydrogenase YagT iron-sulfur-binding subunit: K8W59_16900.
7. Xanthine <=> Urate. Xanthine + NAD+ + H2O <=> Urate + NADH + H+ (R02103, EC 1.17.1.4). Catalysed by xanthine dehydrogenase YagR molybdenum-binding subunit: K8W59_16890; xanthine dehydrogenase YagS FAD-binding subunit: K8W59_16895; xanthine dehydrogenase YagT iron-sulfur-binding subunit: K8W59_16900.

Guanine ribonucleotide biosynthesis, IMP => GDP,GTP (module M00050, complete in this genome)
1. IMP <=> Xanthosine 5'-phosphate. IMP + NAD+ + H2O <=> Xanthosine 5'-phosphate + NADH + H+ (R01130, EC 1.1.1.205). Catalysed by IMP dehydrogenase: K8W59_12865, guaB (K8W59_12870).
2. Xanthosine 5'-phosphate <=> GMP. ATP + Xanthosine 5'-phosphate + Ammonia <=> AMP + Diphosphate + GMP (R01230, EC 6.3.5.2). Catalysed by GMP synthase (glutamine-hydrolysing): K8W59_00655, guaA (K8W59_12825). Alternatively: ATP + Xanthosine 5'-phosphate + L-Glutamine + H2O <=> AMP + Diphosphate + GMP + L-Glutamate (R01231, EC 6.3.5.2). Catalysed by GMP synthase (glutamine-hydrolysing): K8W59_00655, guaA.
3. GMP <=> GDP. ATP + GMP <=> ADP + GDP (R00332, EC 2.7.4.8). Catalysed by guanylate kinase: gmk (K8W59_07645).
4. GDP <=> GTP. ATP + GDP <=> ADP + GTP (R00330, EC 2.7.4.6). Catalysed by nucleoside-diphosphate kinase: ndk (K8W59_14255).

Pyrimidine ribonucleotide biosynthesis, UMP => UDP/UTP,CDP/CTP (module M00052, complete in this genome)
1. UMP <=> UDP. ATP + UMP <=> ADP + UDP (R00158, EC 2.7.4.22). Catalysed by uridylate kinase: pyrH (K8W59_13430).
2. UDP <=> UTP. ATP + UDP <=> ADP + UTP (R00156, EC 2.7.4.6). Catalysed by nucleoside-diphosphate kinase: ndk.
3. UTP <=> CTP. ATP + UTP + Ammonia <=> ADP + Orthophosphate + CTP (R00571, EC 6.3.4.2). Catalysed by CTP synthase: K8W59_07980. Alternatively: ATP + UTP + L-Glutamine + H2O <=> ADP + Orthophosphate + CTP + L-Glutamate (R00573, EC 6.3.4.2). Catalysed by CTP synthase: K8W59_07980.
4. CTP <=> CDP. ATP + CDP <=> ADP + CTP (R00570, EC 2.7.4.6). Catalysed by nucleoside-diphosphate kinase: ndk.

NAD biosynthesis, aspartate => quinolinate => NAD (module M00115, complete in this genome)
1. L-Aspartate <=> Iminoaspartate. L-Aspartate + Oxygen <=> Iminoaspartate + Hydrogen peroxide (R00481, EC 1.4.3.16). Catalysed by L-aspartate oxidase: K8W59_16635.
2. Iminoaspartate <=> Quinolinate. Quinolinate + 2 H2O + Orthophosphate <=> Iminoaspartate + Glycerone phosphate (R04292, EC 2.5.1.72). Catalysed by quinolinate synthase: nadA (K8W59_13075).
3. Quinolinate <=> Nicotinate D-ribonucleotide. Nicotinate D-ribonucleotide + Diphosphate + CO2 <=> Quinolinate + 5-Phospho-alpha-D-ribose 1-diphosphate (R03348, EC 2.4.2.19). Catalysed by nicotinate-nucleotide pyrophosphorylase (carboxylating): nadC (K8W59_16630).
4. Nicotinate D-ribonucleotide <=> Deamino-NAD+. ATP + Nicotinate D-ribonucleotide <=> Diphosphate + Deamino-NAD+ (R03005, EC 2.7.7.18). Catalysed by nicotinate-nucleotide adenylyltransferase: nadD (K8W59_10870).
5. Deamino-NAD+ <=> NAD+. ATP + Deamino-NAD+ + L-Glutamine + H2O <=> AMP + Diphosphate + NAD+ + L-Glutamate (R00257, EC 6.3.5.1). Catalysed by NAD+ synthase (glutamine-hydrolysing): K8W59_06420.

Coenzyme A biosynthesis, pantothenate => CoA (module M00120, complete in this genome)
1. Pantothenate <=> D-4'-Phosphopantothenate. ATP + Pantothenate <=> ADP + D-4'-Phosphopantothenate (R03018, EC 2.7.1.33). Catalysed by type I pantothenate kinase: coaA (K8W59_05400); type III pantothenate kinase: K8W59_16625.
2. D-4'-Phosphopantothenate <=> (R)-4'-Phosphopantothenoyl-L-cysteine. CTP + D-4'-Phosphopantothenate + L-Cysteine <=> CMP + Diphosphate + (R)-4'-Phosphopantothenoyl-L-cysteine (R04231, EC 6.3.2.5). Catalysed by phosphopantothenoylcysteine decarboxylase / phosphopantothenate---cysteine ligase: coaBC (K8W59_07655).
3. (R)-4'-Phosphopantothenoyl-L-cysteine <=> Pantetheine 4'-phosphate. (R)-4'-Phosphopantothenoyl-L-cysteine <=> Pantetheine 4'-phosphate + CO2 (R03269, EC 4.1.1.36). Catalysed by phosphopantothenoylcysteine decarboxylase / phosphopantothenate---cysteine ligase: coaBC.
4. Pantetheine 4'-phosphate <=> Dephospho-CoA. ATP + Pantetheine 4'-phosphate <=> Diphosphate + Dephospho-CoA (R03035, EC 2.7.7.3). Catalysed by pantetheine-phosphate adenylyltransferase: coaD (K8W59_13650).
5. Dephospho-CoA <=> CoA. ATP + Dephospho-CoA <=> ADP + CoA (R00130, EC 2.7.1.24). Catalysed by dephospho-CoA kinase: coaE (K8W59_10445).

GABA (gamma-Aminobutyrate) shunt (module M00027, complete in this genome)
1. L-Glutamate <=> 4-Aminobutanoate. L-Glutamate <=> 4-Aminobutanoate + CO2 (R00261, EC 4.1.1.15). Catalysed by glutamate decarboxylase: K8W59_03800.
2. 4-Aminobutanoate <=> Succinate semialdehyde. 4-Aminobutanoate + 2-Oxoglutarate <=> Succinate semialdehyde + L-Glutamate (R01648, EC 2.6.1.19). Catalysed by 4-aminobutyrate aminotransferase: K8W59_04910.
3. Succinate semialdehyde <=> Succinate. Succinate semialdehyde + NAD+ + H2O <=> Succinate + NADH + H+ (R00713, EC 1.2.1.16). Catalysed by succinate-semialdehyde dehydrogenase / glutarate-semialdehyde dehydrogenase: K8W59_04915, K8W59_08475, K8W59_12855. Alternatively: Succinate semialdehyde + NADP+ + H2O <=> Succinate + NADPH + H+ (R00714, EC 1.2.1.16, 1.2.1.79). Catalysed by succinate-semialdehyde dehydrogenase / glutarate-semialdehyde dehydrogenase: K8W59_04915, K8W59_08475, K8W59_12855.

Adenine ribonucleotide biosynthesis, IMP => ADP,ATP (module M00049, complete in this genome)
1. IMP <=> N6-(1,2-Dicarboxyethyl)-AMP. GTP + IMP + L-Aspartate <=> GDP + Orthophosphate + N6-(1,2-Dicarboxyethyl)-AMP (R01135, EC 6.3.4.4). Catalysed by adenylosuccinate synthase: K8W59_15875.
2. N6-(1,2-Dicarboxyethyl)-AMP <=> AMP. N6-(1,2-Dicarboxyethyl)-AMP <=> Fumarate + AMP (R01083, EC 4.3.2.2). Catalysed by adenylosuccinate lyase: purB.
3. AMP <=> ADP. ATP + AMP <=> 2 ADP (R00127, EC 2.7.4.3). Catalysed by adenylate kinase: K8W59_05260.
4. ADP <=> ATP. ATP + NDP <=> ADP + Nucleoside triphosphate (R00331, EC 2.7.4.6). Catalysed by nucleoside-diphosphate kinase: ndk.

C1-unit interconversion, prokaryotes (module M00140, complete in this genome)
1. Tetrahydrofolate <=> 5,10-Methylenetetrahydrofolate. 5,10-Methylenetetrahydrofolate + Glycine + H2O <=> Tetrahydrofolate + L-Serine (R00945, EC 2.1.2.1). Catalysed by glycine hydroxymethyltransferase: K8W59_07140.
2. 5,10-Methylenetetrahydrofolate <=> 5,10-Methenyltetrahydrofolate. 5,10-Methylenetetrahydrofolate + NADP+ <=> 5,10-Methenyltetrahydrofolate + NADPH (R01220, EC 1.5.1.5). Catalysed by methylenetetrahydrofolate dehydrogenase (NADP+) / methenyltetrahydrofolate cyclohydrolase: K8W59_12670.
3. 5,10-Methenyltetrahydrofolate <=> 10-Formyltetrahydrofolate. 5,10-Methenyltetrahydrofolate + H2O <=> 10-Formyltetrahydrofolate + H+ (R01655, EC 3.5.4.9). Catalysed by methylenetetrahydrofolate dehydrogenase (NADP+) / methenyltetrahydrofolate cyclohydrolase: K8W59_12670.
4. 10-Formyltetrahydrofolate <=> Tetrahydrofolate. Tetrahydrofolate + Formate + ATP <=> ADP + Orthophosphate + 10-Formyltetrahydrofolate (R00943, EC 6.3.4.3). Catalysed by formate--tetrahydrofolate ligase: K8W59_17875.

UDP-Glc biosynthesis, Glc => UDP-Glc (module M00549, complete in this genome)
1. alpha-D-Glucose <=> alpha-D-Glucose 6-phosphate. ATP + alpha-D-Glucose <=> ADP + alpha-D-Glucose 6-phosphate (R01786, EC 2.7.1.2). Catalysed by glucokinase: K8W59_05570, K8W59_05575, K8W59_11580. Alternatively: Polyphosphate + alpha-D-Glucose <=> Polyphosphate + alpha-D-Glucose 6-phosphate (R02189, EC 2.7.1.63). Catalysed by polyphosphate glucokinase: K8W59_00245.
2. alpha-D-Glucose 6-phosphate <=> D-Glucose 1-phosphate. D-Glucose 1-phosphate <=> alpha-D-Glucose 6-phosphate (R00959, EC 5.4.2.2). Catalysed by phosphoglucomutase: pgm (K8W59_01335).
3. D-Glucose 1-phosphate <=> UDP-glucose. UTP + D-Glucose 1-phosphate <=> Diphosphate + UDP-glucose (R00289, EC 2.7.7.9). Catalysed by UTP--glucose-1-phosphate uridylyltransferase: K8W59_02335.

Glycine cleavage system (module M00621, complete in this genome)
1. Glycine + Lipoylprotein <=> [Protein]-S8-aminomethyldihydrolipoyllysine + CO2 (R03425, EC 1.4.4.2). Catalysed by glycine cleavage system P protein (glycine dehydrogenase): gcvP (K8W59_08145).
2. [Protein]-S8-aminomethyldihydrolipoyllysine + Tetrahydrofolate <=> Dihydrolipoylprotein + 5,10-Methylenetetrahydrofolate + Ammonia (R04125, EC 2.1.2.10). Catalysed by glycine cleavage system T protein (aminomethyltransferase): gcvT (K8W59_06935).
3. Dihydrolipoylprotein <=> Lipoylprotein. Dihydrolipoylprotein + NAD+ <=> Lipoylprotein + NADH + H+ (R03815, EC 1.8.1.4). Catalysed by dihydrolipoyl dehydrogenase: lpdA.
4. From the substrate of step 2: Glycine + Tetrahydrofolate <=> Ammonia + 5,10-Methylenetetrahydrofolate. Glycine + Tetrahydrofolate + NAD+ <=> 5,10-Methylenetetrahydrofolate + Ammonia + CO2 + NADH + H+ (R01221, EC 1.4.1.27). Catalysed by glycine cleavage system P protein (glycine dehydrogenase): gcvP; dihydrolipoyl dehydrogenase: lpdA; glycine cleavage system T protein (aminomethyltransferase): gcvT; glycine cleavage system H protein: gcvH (K8W59_08120).

Leucine biosynthesis, 2-oxoisovalerate => 2-oxoisocaproate (module M00432, complete in this genome)
1. 3-Methyl-2-oxobutanoic acid + Acetyl-CoA <=> alpha-Isopropylmalate. alpha-Isopropylmalate + CoA <=> Acetyl-CoA + 3-Methyl-2-oxobutanoic acid + H2O (R01213, EC 2.3.3.13). Catalysed by 2-isopropylmalate synthase: leuA (K8W59_06050), cimA (K8W59_13900).
2. alpha-Isopropylmalate => (2R,3S)-3-Isopropylmalate. alpha-Isopropylmalate <=> 2-Isopropylmaleate + H2O (R03968, EC 4.2.1.33). Catalysed by 3-isopropylmalate/(R)-2-methylmalate dehydratase large subunit: leuC (K8W59_13725); 3-isopropylmalate/(R)-2-methylmalate dehydratase small subunit: leuD (K8W59_13720). Then: (2R,3S)-3-Isopropylmalate <=> 2-Isopropylmaleate + H2O (R04001, EC 4.2.1.33). Catalysed by 3-isopropylmalate/(R)-2-methylmalate dehydratase large subunit: leuC; 3-isopropylmalate/(R)-2-methylmalate dehydratase small subunit: leuD.
3. (2R,3S)-3-Isopropylmalate <=> 4-Methyl-2-oxopentanoate. (2R,3S)-3-Isopropylmalate + NAD+ <=> (2S)-2-Isopropyl-3-oxosuccinate + NADH + H+ (R04426, EC 1.1.1.85). Catalysed by 3-isopropylmalate dehydrogenase: K8W59_13920. Then: 4-Methyl-2-oxopentanoate + CO2 <=> (2S)-2-Isopropyl-3-oxosuccinate (R01652). Non-enzymatic.

dTDP-L-Rha biosynthesis, Glc-1P => dTDP-L-Rha (module M00793, complete in this genome)
1. D-Glucose 1-phosphate <=> dTDP-glucose. dTTP + D-Glucose 1-phosphate <=> Diphosphate + dTDP-glucose (R02328, EC 2.7.7.24). Catalysed by glucose-1-phosphate thymidylyltransferase: rfbA (K8W59_03300).
2. dTDP-glucose <=> dTDP-4-oxo-6-deoxy-D-glucose. dTDP-glucose <=> dTDP-4-oxo-6-deoxy-D-glucose + H2O (R06513, EC 4.2.1.46). Catalysed by dTDP-glucose 4,6-dehydratase: rfbB (K8W59_15445).
3. dTDP-4-oxo-6-deoxy-D-glucose <=> dTDP-4-dehydro-beta-L-rhamnose (R06514, EC 5.1.3.13). Catalysed by dTDP-4-dehydrorhamnose 3,5-epimerase: rfbC (K8W59_02930); dTDP-4-dehydrorhamnose 3,5-epimerase/reductase: K8W59_03305.
4. dTDP-4-dehydro-beta-L-rhamnose <=> dTDP-L-rhamnose. dTDP-L-rhamnose + NADP+ <=> dTDP-4-dehydro-beta-L-rhamnose + NADPH + H+ (R02777, EC 1.1.1.133). Catalysed by dTDP-4-dehydrorhamnose 3,5-epimerase/reductase: K8W59_03305.

Lipoic acid biosynthesis, plants and bacteria, octanoyl-ACP => dihydrolipoyl-E2/H (module M00881, complete in this genome)
1. Octanoyl-[acp] <=> [Lipoyl-carrier protein E2]-N6-octanoyl-L-lysine. Octanoyl-[acp] + Lipoyl-carrier protein E2 <=> [Lipoyl-carrier protein E2]-N6-octanoyl-L-lysine + Acyl-carrier protein (R12427, EC 2.3.1.181). Catalysed by lipoyl(octanoyl) transferase: lipB (K8W59_06895).
2. [Lipoyl-carrier protein E2]-N6-octanoyl-L-lysine <=> Enzyme N6-(dihydrolipoyl)lysine. [Lipoyl-carrier protein E2]-N6-octanoyl-L-lysine + [Fe-S] cluster scaffold protein carrying a [4Fe-4S]2+ cluster + 2 S-Adenosyl-L-methionine + 2 Reduced [2Fe-2S] ferredoxin + 8 H+ <=> Enzyme N6-(dihydrolipoyl)lysine + [Fe-S] cluster scaffold protein + 2 Hydrogen sulfide + 4 Fe2+ + 2 L-Methionine + 2 5'-Deoxyadenosine + 2 Oxidized [2Fe-2S] ferredoxin (R12423, EC 2.8.1.8). Catalysed by lipoyl synthase: lipA (K8W59_06880).
3. From the substrate of step 1: Octanoyl-[acp] <=> [Glycine cleavage system H]-N6-octanoyl-L-lysine. Octanoyl-[acp] + Glycine cleavage system H <=> [Glycine cleavage system H]-N6-octanoyl-L-lysine + Acyl-carrier protein (R12428, EC 2.3.1.181). Catalysed by lipoyl(octanoyl) transferase: lipB.
4. [Glycine cleavage system H]-N6-octanoyl-L-lysine <=> Dihydrolipoylprotein. [Glycine cleavage system H]-N6-octanoyl-L-lysine + [Fe-S] cluster scaffold protein carrying a [4Fe-4S]2+ cluster + 2 S-Adenosyl-L-methionine + 2 Reduced [2Fe-2S] ferredoxin + 8 H+ <=> Dihydrolipoylprotein + [Fe-S] cluster scaffold protein + 2 Hydrogen sulfide + 4 Fe2+ + 2 L-Methionine + 2 5'-Deoxyadenosine + 2 Oxidized [2Fe-2S] ferredoxin (R12424, EC 2.8.1.8). Catalysed by lipoyl synthase: lipA.

Proline metabolism (module M00972, complete in this genome)
1. L-Ornithine <=> L-Glutamate 5-semialdehyde. L-Ornithine + 2-Oxoglutarate <=> L-Glutamate 5-semialdehyde + L-Glutamate (R00667, EC 2.6.1.13). Catalysed by ornithine--oxo-acid transaminase: rocD (K8W59_15740).
2. L-Glutamate 5-semialdehyde <=> (S)-1-Pyrroline-5-carboxylate. L-Glutamate 5-semialdehyde <=> (S)-1-Pyrroline-5-carboxylate + H2O (R03314). Non-enzymatic.
3. (S)-1-Pyrroline-5-carboxylate <=> L-Proline. L-Proline + NAD+ <=> (S)-1-Pyrroline-5-carboxylate + NADH + H+ (R01248, EC 1.5.1.2). Catalysed by pyrroline-5-carboxylate reductase: proC (K8W59_16515). Alternatively: L-Proline + NADP+ <=> (S)-1-Pyrroline-5-carboxylate + NADPH + H+ (R01251, EC 1.5.1.2). Catalysed by pyrroline-5-carboxylate reductase: proC.
4. L-Proline <=> (S)-1-Pyrroline-5-carboxylate. L-Proline + Quinone <=> (S)-1-Pyrroline-5-carboxylate + Hydroquinone (R01253, EC 1.5.5.2). Catalysed by proline dehydrogenase: K8W59_16520.

Guanine ribonucleotide degradation, GMP => Urate (module M00959, complete in this genome)
1. GMP <=> Guanosine. GMP + H2O <=> Guanosine + Orthophosphate (R01227, EC 3.1.3.5). Catalysed by 5'-nucleotidase: K8W59_08185; 5'-nucleotidase: K8W59_11405; 5'/3'-nucleotidase: surE.
2. Guanosine <=> Guanine. Guanosine + Orthophosphate <=> Guanine + alpha-D-Ribose 1-phosphate (R02147, EC 2.4.2.1). Catalysed by purine-nucleoside phosphorylase: K8W59_12500; purine-nucleoside phosphorylase: deoD; purine-nucleoside/S-methyl-5'-thioadenosine phosphorylase / adenosine deaminase: K8W59_05850.
3. Guanine <=> Xanthine. Guanine + H2O <=> Xanthine + Ammonia (R01676, EC 3.5.4.3). Catalysed by guanine deaminase: K8W59_07310.
4. Xanthine <=> Urate. Reaction R02103 (K8W59_16890, K8W59_16895, K8W59_16900), as in step 7 of module M00958.

Serine biosynthesis, glycerate-3P => serine (module M00020, complete in this genome)
1. 3-Phospho-D-glycerate <=> 3-Phosphonooxypyruvate. 3-Phospho-D-glycerate + NAD+ <=> 3-Phosphonooxypyruvate + NADH + H+ (R01513, EC 1.1.1.95). Catalysed by D-3-phosphoglycerate dehydrogenase / 2-oxoglutarate reductase: serA (K8W59_13940).
2. 3-Phosphonooxypyruvate <=> O-Phospho-L-serine. O-Phospho-L-serine + 2-Oxoglutarate <=> 3-Phosphonooxypyruvate + L-Glutamate (R04173, EC 2.6.1.52). Catalysed by phosphoserine aminotransferase: serC (K8W59_02190).
3. O-Phospho-L-serine <=> L-Serine. O-Phospho-L-serine + H2O <=> L-Serine + Orthophosphate (R00582, EC 3.1.3.3). Catalysed by phosphoserine phosphatase: serB (K8W59_09185).

Proline biosynthesis, glutamate => proline (module M00015, complete in this genome)
1. L-Glutamate <=> L-Glutamyl 5-phosphate. ATP + L-Glutamate <=> ADP + L-Glutamyl 5-phosphate (R00239, EC 2.7.2.11). Catalysed by glutamate 5-kinase: proB (K8W59_14130).
2. L-Glutamyl 5-phosphate <=> L-Glutamate 5-semialdehyde. L-Glutamate 5-semialdehyde + Orthophosphate + NADP+ <=> L-Glutamyl 5-phosphate + NADPH + H+ (R03313, EC 1.2.1.41). Catalysed by glutamate-5-semialdehyde dehydrogenase: K8W59_10880.
3. L-Glutamate 5-semialdehyde <=> (S)-1-Pyrroline-5-carboxylate. L-Glutamate 5-semialdehyde <=> (S)-1-Pyrroline-5-carboxylate + H2O (R03314). Non-enzymatic.
4. (S)-1-Pyrroline-5-carboxylate <=> L-Proline. Reaction R01251 (proC), as in step 3 of module M00972.

Propanoyl-CoA metabolism, propanoyl-CoA => succinyl-CoA (module M00741, complete in this genome)
1. Propanoyl-CoA <=> (S)-Methylmalonyl-CoA. ATP + Propanoyl-CoA + HCO3- <=> ADP + Orthophosphate + (S)-Methylmalonyl-CoA (R01859, EC 6.4.1.3). Catalysed by acetyl-CoA/propionyl-CoA/long-chain acyl-CoA carboxylase, biotin carboxylase, biotin carboxyl carrier protein: K8W59_12420; propionyl-CoA/long-chain acyl-CoA carboxylase carboxyl transferase subunit: K8W59_12360; acyl-CoA carboxylase epsilon subunit: K8W59_12365.
2. (S)-Methylmalonyl-CoA <=> (R)-Methylmalonyl-CoA. (R)-Methylmalonyl-CoA <=> (S)-Methylmalonyl-CoA (R02765, EC 5.1.99.1). Catalysed by methylmalonyl-CoA/ethylmalonyl-CoA epimerase: mce (K8W59_11000).
3. (R)-Methylmalonyl-CoA <=> Succinyl-CoA (R00833, EC 5.4.99.2). Catalysed by methylmalonyl-CoA mutase: scpA (K8W59_12605), K8W59_12610.

Betaine biosynthesis, choline => betaine (module M00555, complete in this genome)
1. Choline <=> Betaine aldehyde. Choline + Acceptor <=> Betaine aldehyde + Reduced acceptor (R01025, EC 1.1.99.1). Catalysed by choline dehydrogenase: betA (K8W59_18175).
2. Betaine aldehyde <=> Betaine. Betaine aldehyde + NAD+ + H2O <=> Betaine + NADH + 2 H+ (R02565, EC 1.2.1.8). Catalysed by betaine-aldehyde dehydrogenase: K8W59_13365, K8W59_18170. Alternatively: Betaine aldehyde + NADP+ + H2O <=> Betaine + NADPH + 2 H+ (R02566, EC 1.2.1.8). Catalysed by betaine-aldehyde dehydrogenase: K8W59_13365, K8W59_18170.

Pyruvate oxidation, pyruvate => acetyl-CoA (module M00307, complete in this genome)
1. Pyruvate + Thiamin diphosphate => 2-(alpha-Hydroxyethyl)thiamine diphosphate. Pyruvate + Thiamin diphosphate <=> 2-(alpha-Hydroxyethyl)thiamine diphosphate + CO2 (R00014, EC 1.2.4.1, 2.2.1.6). Catalysed by pyruvate dehydrogenase E1 component: aceE (K8W59_06295); acetolactate synthase I/II/III large subunit: K8W59_13965, K8W59_19980; acetolactate synthase I/III small subunit: ilvN.
2. 2-(alpha-Hydroxyethyl)thiamine diphosphate + Enzyme N6-(lipoyl)lysine <=> [Dihydrolipoyllysine-residue acetyltransferase] S-acetyldihydrolipoyllysine + Thiamin diphosphate (R03270, EC 1.2.4.1). Catalysed by pyruvate dehydrogenase E1 component: aceE.
3. [Dihydrolipoyllysine-residue acetyltransferase] S-acetyldihydrolipoyllysine => Acetyl-CoA + Enzyme N6-(dihydrolipoyl)lysine. Acetyl-CoA + Enzyme N6-(dihydrolipoyl)lysine <=> CoA + [Dihydrolipoyllysine-residue acetyltransferase] S-acetyldihydrolipoyllysine (R02569, EC 2.3.1.12). Catalysed by pyruvate dehydrogenase E2 component (dihydrolipoyllysine-residue acetyltransferase): sucB (K8W59_06915).
  Alternative to steps 1-3: Pyruvate <=> Acetyl-CoA. Pyruvate + CoA + NAD+ <=> Acetyl-CoA + CO2 + NADH + H+ (R00209, EC 1.2.1.104). Catalysed by pyruvate dehydrogenase E1 component: aceE; dihydrolipoyl dehydrogenase: lpdA; pyruvate dehydrogenase E2 component (dihydrolipoyllysine-residue acetyltransferase): sucB. Alternatively: 2 Reduced ferredoxin + Acetyl-CoA + CO2 + 2 H+ <=> 2 Oxidized ferredoxin + Pyruvate + CoA (R01196, EC 1.2.7.11). Catalysed by 2-oxoglutarate/2-oxoacid ferredoxin oxidoreductase subunit alpha: K8W59_01780; 2-oxoglutarate/2-oxoacid ferredoxin oxidoreductase subunit beta: K8W59_01775.
4. Enzyme N6-(dihydrolipoyl)lysine <=> Enzyme N6-(lipoyl)lysine. Reaction R07618 (lpdA), as in step 3 of module M00011.

Arginine biosynthesis, ornithine => arginine (module M00844, complete in this genome)
1. Carbamoyl phosphate + L-Ornithine <=> L-Citrulline. Carbamoyl phosphate + L-Ornithine <=> Orthophosphate + L-Citrulline (R01398, EC 2.1.3.3). Catalysed by ornithine carbamoyltransferase: argF (K8W59_07900).
2. L-Citrulline + L-Aspartate <=> N-(L-Arginino)succinate. ATP + L-Citrulline + L-Aspartate <=> AMP + Diphosphate + N-(L-Arginino)succinate (R01954, EC 6.3.4.5). Catalysed by argininosuccinate synthase: argG (K8W59_00610).
3. N-(L-Arginino)succinate <=> L-Arginine + Fumarate. N-(L-Arginino)succinate <=> Fumarate + L-Arginine (R01086, EC 4.3.2.1). Catalysed by argininosuccinate lyase: argH (K8W59_07910).

GDP-Man biosynthesis, Fru-6P => GDP-Man (module M01000, complete in this genome)
1. D-Fructose 6-phosphate <=> D-Mannose 6-phosphate. D-Mannose 6-phosphate <=> D-Fructose 6-phosphate (R00772, EC 5.3.1.8). Catalysed by mannose-6-phosphate isomerase: manA (K8W59_15520).
2. D-Mannose 6-phosphate <=> D-Mannose 1-phosphate (R01818, EC 5.4.2.8). Catalysed by phosphomannomutase: K8W59_12160, K8W59_12515.
3. D-Mannose 1-phosphate <=> GDP-mannose. GTP + D-Mannose 1-phosphate <=> Diphosphate + GDP-mannose (R00885, EC 2.7.7.13). Catalysed by mannose-1-phosphate guanylyltransferase: K8W59_12205.

UDP-Galf biosynthesis, UDP-Glc => UDP-Galf (module M01004, complete in this genome)
1. UDP-glucose <=> UDP-alpha-D-galactose (R00291, EC 5.1.3.2). Catalysed by UDP-glucose 4-epimerase: galE (K8W59_15440), K8W59_16490, K8W59_16675.
2. UDP-alpha-D-galactose <=> UDP-alpha-D-galactofuranose (R00505, EC 5.4.99.9). Catalysed by UDP-galactopyranose mutase: glf (K8W59_12260).

beta-Oxidation (module M00087, partly present)
1. Palmitoyl-CoA <=> trans-Hexadec-2-enoyl-CoA. Palmitoyl-CoA + FAD <=> trans-Hexadec-2-enoyl-CoA + FADH2 (R01279, EC 1.3.3.6, 1.3.8.7, 1.3.8.8). Catalysed by acyl-CoA oxidase: K8W59_16765; acyl-CoA dehydrogenase: K8W59_00780, K8W59_02785, K8W59_09105; long-chain-acyl-CoA dehydrogenase: K8W59_12795.
2. trans-Hexadec-2-enoyl-CoA <=> (S)-3-Hydroxyhexadecanoyl-CoA. (S)-3-Hydroxyhexadecanoyl-CoA <=> trans-Hexadec-2-enoyl-CoA + H2O (R04738, EC 4.2.1.17). Catalysed by enoyl-CoA hydratase: K8W59_10905; 3-hydroxyacyl-CoA dehydrogenase / enoyl-CoA hydratase / 3-hydroxybutyryl-CoA epimerase: K8W59_00735.
3. (S)-3-Hydroxyhexadecanoyl-CoA <=> 3-Oxopalmitoyl-CoA. (S)-3-Hydroxyhexadecanoyl-CoA + NAD+ <=> 3-Oxopalmitoyl-CoA + NADH + H+ (R04737, EC 1.1.1.35). Catalysed by 3-hydroxyacyl-CoA dehydrogenase / enoyl-CoA hydratase / 3-hydroxybutyryl-CoA epimerase: K8W59_00735.
4. 3-Oxopalmitoyl-CoA <=> Tetradecanoyl-CoA + Acetyl-CoA. Reaction R03991.
5. Tetradecanoyl-CoA <=> trans-Tetradec-2-enoyl-CoA. Tetradecanoyl-CoA + FAD <=> trans-Tetradec-2-enoyl-CoA + FADH2 (R03990, EC 1.3.3.6, 1.3.8.7, 1.3.8.8). Catalysed by acyl-CoA oxidase: K8W59_16765; acyl-CoA dehydrogenase: K8W59_00780, K8W59_02785, K8W59_09105; long-chain-acyl-CoA dehydrogenase: K8W59_12795.
6. trans-Tetradec-2-enoyl-CoA <=> (S)-3-Hydroxytetradecanoyl-CoA. (S)-3-Hydroxytetradecanoyl-CoA <=> trans-Tetradec-2-enoyl-CoA + H2O (R04740, EC 4.2.1.17). Catalysed by enoyl-CoA hydratase: K8W59_10905; 3-hydroxyacyl-CoA dehydrogenase / enoyl-CoA hydratase / 3-hydroxybutyryl-CoA epimerase: K8W59_00735.
7. (S)-3-Hydroxytetradecanoyl-CoA <=> 3-Oxotetradecanoyl-CoA. (S)-3-Hydroxytetradecanoyl-CoA + NAD+ <=> 3-Oxotetradecanoyl-CoA + NADH (R04739, EC 1.1.1.35). Catalysed by 3-hydroxyacyl-CoA dehydrogenase / enoyl-CoA hydratase / 3-hydroxybutyryl-CoA epimerase: K8W59_00735.
8. 3-Oxotetradecanoyl-CoA <=> Lauroyl-CoA + Acetyl-CoA. Reaction R03858.
9. Lauroyl-CoA <=> 2-trans-Dodecenoyl-CoA. Lauroyl-CoA + FAD <=> 2-trans-Dodecenoyl-CoA + FADH2 (R03857, EC 1.3.3.6, 1.3.8.7, 1.3.8.8). Catalysed by acyl-CoA oxidase: K8W59_16765; acyl-CoA dehydrogenase: K8W59_00780, K8W59_02785, K8W59_09105; long-chain-acyl-CoA dehydrogenase: K8W59_12795.
10. 2-trans-Dodecenoyl-CoA <=> (S)-3-Hydroxydodecanoyl-CoA. (S)-3-Hydroxydodecanoyl-CoA <=> 2-trans-Dodecenoyl-CoA + H2O (R04170, EC 4.2.1.17). Catalysed by enoyl-CoA hydratase: K8W59_10905; 3-hydroxyacyl-CoA dehydrogenase / enoyl-CoA hydratase / 3-hydroxybutyryl-CoA epimerase: K8W59_00735.
11. (S)-3-Hydroxydodecanoyl-CoA <=> 3-Oxododecanoyl-CoA. (S)-3-Hydroxydodecanoyl-CoA + NAD+ <=> 3-Oxododecanoyl-CoA + NADH + H+ (R04741, EC 1.1.1.35). Catalysed by 3-hydroxyacyl-CoA dehydrogenase / enoyl-CoA hydratase / 3-hydroxybutyryl-CoA epimerase: K8W59_00735.
12. 3-Oxododecanoyl-CoA <=> Decanoyl-CoA + Acetyl-CoA. Reaction R04742.
13. Decanoyl-CoA <=> trans-Dec-2-enoyl-CoA. Decanoyl-CoA + FAD <=> trans-Dec-2-enoyl-CoA + FADH2 (R04754, EC 1.3.3.6, 1.3.8.7, 1.3.8.8). Catalysed by acyl-CoA oxidase: K8W59_16765; acyl-CoA dehydrogenase: K8W59_00780, K8W59_02785, K8W59_09105; long-chain-acyl-CoA dehydrogenase: K8W59_12795.
14. trans-Dec-2-enoyl-CoA <=> (S)-Hydroxydecanoyl-CoA. (S)-Hydroxydecanoyl-CoA <=> trans-Dec-2-enoyl-CoA + H2O (R04744, EC 4.2.1.17). Catalysed by enoyl-CoA hydratase: K8W59_10905; 3-hydroxyacyl-CoA dehydrogenase / enoyl-CoA hydratase / 3-hydroxybutyryl-CoA epimerase: K8W59_00735.
15. (S)-Hydroxydecanoyl-CoA <=> 3-Oxodecanoyl-CoA. Reaction R04743.
16. 3-Oxodecanoyl-CoA <=> Octanoyl-CoA + Acetyl-CoA. Reaction R03778.
17. Octanoyl-CoA <=> trans-Oct-2-enoyl-CoA. Octanoyl-CoA + FAD <=> trans-Oct-2-enoyl-CoA + FADH2 (R03777, EC 1.3.3.6, 1.3.8.7, 1.3.8.8). Catalysed by acyl-CoA oxidase: K8W59_16765; acyl-CoA dehydrogenase: K8W59_00780, K8W59_02785, K8W59_09105; long-chain-acyl-CoA dehydrogenase: K8W59_12795.
18. trans-Oct-2-enoyl-CoA <=> (S)-3-Hydroxyoctanoyl-CoA. (S)-3-Hydroxyoctanoyl-CoA <=> trans-Oct-2-enoyl-CoA + H2O (R04746, EC 4.2.1.17). Catalysed by enoyl-CoA hydratase: K8W59_10905; 3-hydroxyacyl-CoA dehydrogenase / enoyl-CoA hydratase / 3-hydroxybutyryl-CoA epimerase: K8W59_00735.
19. (S)-3-Hydroxyoctanoyl-CoA <=> 3-Oxooctanoyl-CoA. (S)-3-Hydroxyoctanoyl-CoA + NAD+ <=> 3-Oxooctanoyl-CoA + NADH + H+ (R04745, EC 1.1.1.35). Catalysed by 3-hydroxyacyl-CoA dehydrogenase / enoyl-CoA hydratase / 3-hydroxybutyryl-CoA epimerase: K8W59_00735.
20. 3-Oxooctanoyl-CoA <=> Hexanoyl-CoA + Acetyl-CoA. Reaction R04747.
21. Hexanoyl-CoA <=> trans-Hex-2-enoyl-CoA. Hexanoyl-CoA + FAD <=> trans-Hex-2-enoyl-CoA + FADH2 (R04751, EC 1.3.3.6, 1.3.8.7, 1.3.8.8). Catalysed by acyl-CoA oxidase: K8W59_16765; acyl-CoA dehydrogenase: K8W59_00780, K8W59_02785, K8W59_09105; long-chain-acyl-CoA dehydrogenase: K8W59_12795.
22. trans-Hex-2-enoyl-CoA <=> (S)-Hydroxyhexanoyl-CoA. (S)-Hydroxyhexanoyl-CoA <=> trans-Hex-2-enoyl-CoA + H2O (R04749, EC 4.2.1.17). Catalysed by enoyl-CoA hydratase: K8W59_10905; 3-hydroxyacyl-CoA dehydrogenase / enoyl-CoA hydratase / 3-hydroxybutyryl-CoA epimerase: K8W59_00735.
23. (S)-Hydroxyhexanoyl-CoA <=> 3-Oxohexanoyl-CoA. (S)-Hydroxyhexanoyl-CoA + NAD+ <=> 3-Oxohexanoyl-CoA + NADH + H+ (R04748, EC 1.1.1.35). Catalysed by 3-hydroxyacyl-CoA dehydrogenase / enoyl-CoA hydratase / 3-hydroxybutyryl-CoA epimerase: K8W59_00735.
24. 3-Oxohexanoyl-CoA <=> Butanoyl-CoA + Acetyl-CoA. Acetyl-CoA + Butanoyl-CoA <=> CoA + 3-Oxohexanoyl-CoA (R01177, EC 2.3.1.9). Catalysed by acetyl-CoA C-acetyltransferase: K8W59_00730, K8W59_09700, K8W59_10995, K8W59_14535, K8W59_19810.
25. Butanoyl-CoA <=> Crotonoyl-CoA. Butanoyl-CoA + FAD <=> FADH2 + Crotonoyl-CoA (R01175, EC 1.3.3.6, 1.3.8.7). Catalysed by acyl-CoA oxidase: K8W59_16765; acyl-CoA dehydrogenase: K8W59_00780, K8W59_02785, K8W59_09105.
26. Crotonoyl-CoA <=> (S)-3-Hydroxybutanoyl-CoA. (S)-3-Hydroxybutanoyl-CoA <=> Crotonoyl-CoA + H2O (R03026, EC 4.2.1.17). Catalysed by enoyl-CoA hydratase: K8W59_10905; 3-hydroxyacyl-CoA dehydrogenase / enoyl-CoA hydratase / 3-hydroxybutyryl-CoA epimerase: K8W59_00735.
27. (S)-3-Hydroxybutanoyl-CoA <=> Acetoacetyl-CoA. (S)-3-Hydroxybutanoyl-CoA + NAD+ <=> Acetoacetyl-CoA + NADH + H+ (R01975, EC 1.1.1.35). Catalysed by 3-hydroxyacyl-CoA dehydrogenase / enoyl-CoA hydratase / 3-hydroxybutyryl-CoA epimerase: K8W59_00735.
28. Acetoacetyl-CoA <=> Acetyl-CoA. 2 Acetyl-CoA <=> CoA + Acetoacetyl-CoA (R00238, EC 2.3.1.9). Catalysed by acetyl-CoA C-acetyltransferase: K8W59_00730, K8W59_09700, K8W59_10995, K8W59_14535, K8W59_19810.
